100884.0 (lanl/friendlyNets): Fructose and mannose metabolism
Organism: Coprobacillus cateniformis
10 reactions and 10 genes.
The model file names no subsystems; reactions are grouped by the subsystem or pathway that their identifiers have in BiGG, VMH, KEGG or MetaCyc, so a group may be only a fragment of its pathway.

reaction | equation | compartment | EC | gene rule | PMID
Protein-N(pai)-phosphohistidine:sugar N(pai)-phosphotransferase | L-Sorbose + Protein N-pros-phosphohistidine <=> L-Sorbose 1P + Protein histidine | cytosol | 2.7.1.69 | EFW06374.1 or EFW06606.1 | -
ATP:D-fructose-1-phosphate 6-phosphotransferase | ATP + D-fructose-1-phosphate => ADP + H+ + D-fructose-1,6-bisphosphate | cytosol | 2.7.1.56 | EFW06290.1 and (EFW06290.1 or EFW04831.1) | -
D-allulose-6-phosphate 3-epimerase | Allulose 6-phosphate <=> H+ + D-fructose-6-phosphate | cytosol | 5.1.3.- | EFW06028.1 | -
D-Fructose 1-phosphate D-glyceraldehyde-3-phosphate-lyase | D-fructose-1-phosphate <=> D-Glyceraldehyde + Glycerone-phosphate | cytosol | 4.1.2.13 | EFW06443.1 | -
L-Rhamnulose-1-phosphate lactaldehyde-lyase | L-Rhamnulose 1-phosphate <=> L-Lactaldehyde + Glycerone-phosphate | cytosol | 4.1.2.19 | EFW05844.1 | -
L-Rhamnose ketol-isomerase | L-Rhamnose <=> L-Rhamnulose | cytosol | 5.3.1.14 | EFW05843.1 | -
ATP:L-rhamnulose 1-phosphotransferase | L-Rhamnulose + ATP => L-Rhamnulose 1-phosphate + ADP + H+ | cytosol | 2.7.1.5 | EFW05842.1 | -
L-Rhamnose ketol-isomerase | beta-L-Rhamnose <=> L-Rhamnulose | cytosol | 5.3.1.14 | EFW05843.1 | -
L-Rhamnose ketol-isomerase | alpha-L-Rhamnose <=> L-Rhamnulose | cytosol | 5.3.1.14 | EFW05843.1 | -
D-Mannose 6-phosphate 1,6-phosphomutase | D-mannose-6-phosphate <=> D-Mannose1-phosphate | cytosol | 5.4.2.8 | EFW06497.1 | -

Genes: EFW06374.1, EFW06606.1, EFW06290.1, EFW04831.1, EFW06028.1, EFW05842.1, EFW06443.1, EFW05843.1, EFW05844.1, EFW06497.1